# Vancomycin resistance - Klebsiella aerogenes EA1509E
KEGG pathway ear01502
Organism: Klebsiella aerogenes EA1509E (Prokaryotes > Bacteria > Enterobacteria > Klebsiella)
Projected from a reference pathway through KEGG orthologs, so not all of it need apply to this organism.
Class: Human Diseases > Drug resistance: antimicrobial

## Genes
  CCG31737: Phospho-N-acetylmuramoyl-pentapeptide-transferase (EC 2.7.8.13) [K01000; EC 2.7.8.13]
  CCG29510: Alanine racemase, catabolic (EC 5.1.1.1) [K01775; EC 5.1.1.1]
  CCG32300: Alanine racemase (EC 5.1.1.1) ## biosynthetic [K01775; EC 5.1.1.1]
  CCG31507: D-alanine--D-alanine ligase (EC 6.3.2.4) [K01921; EC 6.3.2.4]
  CCG31731: D-alanine--D-alanine ligase B (EC 6.3.2.4) [K01921; EC 6.3.2.4]
  CCG31738: UDP-N-acetylmuramoylalanyl-D-glutamyl-2,6-diaminopimelate--D-alanyl-D-alanine ligase (EC 6.3.2.10) [K01929; EC 6.3.2.10]
  CCG31734: UDP-N-acetylglucosamine--N-acetylmuramyl-(pentapeptide) pyrophosphoryl-undecaprenol N-acetylglucosamine transferase (EC 2.4.1.227) [K02563; EC 2.4.1.227]
  D-alanyl-D-alanine (CCG33736): D-alanyl-D-alanine dipeptidase (EC 3.4.13.-); Putative metaloprotease associated with hemin utilization [K08641; EC 3.4.13.22]
